Fatty acid oxidation in Clostridium botulinum C str Eklund
Subsystem of AGORA2 Clostridium botulinum C str Eklund, a genome-scale metabolic model of Clostridium botulinum C str Eklund, version 2.01. It holds 10 reactions and 12 genes.

1. acetyl-CoA C-acyltransferase (butanoyl-CoA) (r) (ACACT2r), EC 2.3.1.16
   Acetyl-CoA + Butanoyl-CoA ⇌ 3-Oxohexanoyl-CoA + CoA  (cytosol)
   Genes: (CBC_RS02470 or CBC_RS02790) or (WP_003364394.1 or CBC_RS02790 or WP_003364523.1 or CBC_RS02470)
   MetaNetX MNXR343

2. acetyl-CoA C-acyltransferase (hexanoyl-CoA) (r) (ACACT3r), EC 2.3.1.16
   Acetyl-CoA + Hexanoyl-CoA (n-C6:0CoA) ⇌ 3-Oxooctanoyl-CoA + CoA  (cytosol)
   Genes: CBC_RS02790 or CBC_RS02470
   MetaNetX MNXR344

3. acetyl-CoA C-acyltransferase (octanoyl-CoA) (r) (ACACT4r), EC 2.3.1.16
   Acetyl-CoA + Octanoyl-CoA (n-C8:0CoA) ⇌ 3-Oxodecanoyl-CoA + CoA  (cytosol)
   Genes: CBC_RS02470 or CBC_RS02790
   MetaNetX MNXR345

4. acetyl-CoA C-acyltransferase (decanoyl-CoA) (r) (ACACT5r), EC 2.3.1.16
   Acetyl-CoA + Decanoyl-CoA (n-C10:0CoA) ⇌ 3-Oxododecanoyl-CoA + CoA  (cytosol)
   Genes: CBC_RS02470 or CBC_RS02790
   MetaNetX MNXR346

5. acetyl-CoA C-acyltransferase (dodecanoyl-CoA) (r) (ACACT6r), EC 2.3.1.16
   Acetyl-CoA + Dodecanoyl-CoA (n-C12:0CoA) ⇌ 3-Oxotetradecanoyl-CoA + CoA  (cytosol)
   Genes: CBC_RS02470 or CBC_RS02790
   MetaNetX MNXR347

6. acetyl-CoA C-acyltransferase (tetradecanoyl-CoA) (r) (ACACT7r), EC 2.3.1.16
   Acetyl-CoA + Tetradecanoyl-CoA (n-C14:0CoA) ⇌ 3-oxopalmitoyl-CoA(4-) + CoA  (cytosol)
   Genes: CBC_RS02790 or CBC_RS02470
   MetaNetX MNXR348

7. Acetyl Coenzyme A Acp Transacylase (ACOATA), EC 2.3.1.38
   acyl carrier protein + Acetyl-CoA ⇌ Acetyl-ACP + CoA  (cytosol)
   Genes: CBC_RS09730 and CBC_RS09755
   MetaNetX MNXR35617

8. (3S)-3-Hydroxyacyl-CoA:NAD+ oxidoreductase (HACLCOAOR)
   (S)-3-Hydroxyacyl-CoA + NAD+ ⇌ 3-Oxoacyl-CoA + H+ + NADH  (cytosol)
   Genes: CBC_RS02465 or CBC_RS03295

9. (S)-3-Hydroxybutanoyl-CoA:NADP+ oxidoreductase (HBCOAOR)
   3-Hydroxybutanoyl-CoA + NADP+ ⇌ Acetoacetyl-CoA + 2 H+ + NADPH  (cytosol)
   Genes: WP_003364514.1 or WP_003364544.1 or CBC_RS03295 or CBC_RS02465

10. Palmitoyl-CoA:retinol O-acyltransferase (PCOAAT)
   O2 + Palmitoyl-CoA (n-C16:0CoA) + All-trans-Retinol → Retinyl Palmitate + CoA + H2O  (cytosol)
   Genes: CBC_RS13740 or WP_043989485.1

Genes: CBC_RS02470, CBC_RS02790, WP_003364394.1, WP_003364523.1, CBC_RS09730, CBC_RS09755, CBC_RS02465, CBC_RS03295, WP_003364514.1, WP_003364544.1, CBC_RS13740, WP_043989485.1